Glycine and Serine Metabolism in Saccharomyces cerevisiae S288C
Subsystem of iMM904 (bheavner/yeast_models), a genome-scale metabolic model of Saccharomyces cerevisiae S288C. It holds 19 reactions and 16 genes.

- L Alanine + Glyoxylate → Glycine + Pyruvate in the cytosol. Alanine glyoxylate aminotransferase irreversible (EC 2.6.1.44), encoded by AGX1 [YFL030W].
- L Serine + 5 6 7 8 Tetrahydrofolate ⇌ Glycine + H2O + 5 10 Methylenetetrahydrofolate in the cytosol. glycine hydroxymethyltransferase reversible (EC 2.1.2.1), encoded by SHM2 [YLR058C].
- L Serine + 5 6 7 8 Tetrahydrofolate ⇌ Glycine + H2O + 5 10 Methylenetetrahydrofolate in the mitochondria. glycine hydroxymethyltransferase reversible mitochondrial (EC 2.1.2.1), encoded by SHM1 [YBR263W].
- Glycine + H + Lipoamide ⇌ S aminomethyldihydrolipoamide + CO2 in the mitochondria. glycine cleavage complex lipoamide mitochondrial (EC 1.4.4.2), encoded by GCV1 [YDR019C] and GCV2 [YMR189W] and GCV3 [YAL044C] and LPD1 [YFL018C].
- S aminomethyldihydrolipoamide + 5 6 7 8 Tetrahydrofolate → Dihydrolipoamide + 5 10 Methylenetetrahydrofolate + Ammonium in the mitochondria. glycine cleavage system lipoamide irreversible mitochondrial (EC 2.1.2.10), encoded by GCV1 [YDR019C] and GCV2 [YMR189W] and GCV3 [YAL044C] and LPD1 [YFL018C].
- Dihydrolipoamide + Nicotinamide adenine dinucleotide ⇌ H + Lipoamide + Nicotinamide adenine dinucleotide reduced in the mitochondria. glycine cleavage complex lipoamide mitochondrial (EC 1.8.1.4), encoded by GCV1 [YDR019C] and GCV2 [YMR189W] and GCV3 [YAL044C] and LPD1 [YFL018C].
- Glycine + H + Lipoylprotein ⇌ S Aminomethyldihydrolipoylprotein + CO2 in the mitochondria. glycine cleavage complex lipoylprotein mitochondrial (EC 1.4.4.2), encoded by GCV1 [YDR019C] and GCV2 [YMR189W] and GCV3 [YAL044C] and LPD1 [YFL018C].
- S Aminomethyldihydrolipoylprotein + 5 6 7 8 Tetrahydrofolate → Dihydrolipolprotein + 5 10 Methylenetetrahydrofolate + Ammonium in the mitochondria. glycine cleavage complex lipoylprotein irreversible mitochondrial (EC 2.1.2.10), encoded by GCV1 [YDR019C] and GCV2 [YMR189W] and GCV3 [YAL044C] and LPD1 [YFL018C].
- Dihydrolipolprotein + Nicotinamide adenine dinucleotide ⇌ H + Lipoylprotein + Nicotinamide adenine dinucleotide reduced in the mitochondria. glycine cleavage complex lipoylprotein mitochondrial (EC 1.8.1.4), encoded by GCV1 [YDR019C] and GCV2 [YMR189W] and GCV3 [YAL044C] and LPD1 [YFL018C].
- Glycine + Nicotinamide adenine dinucleotide + 5 6 7 8 Tetrahydrofolate → CO2 + 5 10 Methylenetetrahydrofolate + Nicotinamide adenine dinucleotide reduced + Ammonium in the mitochondria. glycine cleavage system mitochondrial (EC 2.1.2.10), encoded by GCV1 [YDR019C] and GCV2 [YMR189W] and GCV3 [YAL044C] and LPD1 [YFL018C].
- L Aspartate 4 semialdehyde + H + Nicotinamide adenine dinucleotide reduced → L Homoserine + Nicotinamide adenine dinucleotide in the cytosol. homoserine dehydrogenase NADH irreversible (EC 1.1.1.3), encoded by HOM6 [YJR139C].
- ATP + L Homoserine → ADP + H + O Phospho L homoserine in the cytosol. homoserine kinase (EC 2.7.1.39), encoded by THR1 [YHR025W].
- L Aspartate 4 semialdehyde + H + Nicotinamide adenine dinucleotide phosphate reduced → L Homoserine + Nicotinamide adenine dinucleotide phosphate in the cytosol. homoserine dehydrogenase NADP irreversible (EC 1.1.1.3), encoded by HOM6 [YJR139C].
- 3 Phospho D glycerate + Nicotinamide adenine dinucleotide → 3 Phosphohydroxypyruvate + H + Nicotinamide adenine dinucleotide reduced in the cytosol. phosphoglycerate dehydrogenase (EC 1.1.1.95), encoded by SER3 [YER081W] or SER33 [YIL074C].
- 3 Phosphohydroxypyruvate + L Glutamate → 2 Oxoglutarate + O Phospho L serine in the cytosol. phosphoserine transaminase (EC 2.6.1.52), encoded by SER1 [YOR184W].
- H2O + O Phospho L serine → Phosphate + L Serine in the cytosol. phosphoserine phosphatase L serine (EC 3.1.3.3), encoded by SER2 [YGR208W].
- L Homocysteine + L Serine → L Cystathionine + H2O in the cytosol. cystathionine beta synthase (EC 4.2.1.22), encoded by CYS4 [YGR155W].
- Nicotinamide adenine dinucleotide phosphate + L Serine ⇌ 2 Aminomalonate semialdehyde + H + Nicotinamide adenine dinucleotide phosphate reduced in the cytosol. L serine dehydrogenase (EC 1.1.1.276), encoded by ORA1 [YMR226C].
- L Serine → Ammonium + Pyruvate in the cytosol. L serine deaminase (EC 4.3.1.17), encoded by CHA1 [YCL064C].